Path2Models BMID000000142086: Biosynthesis of vancomycin group antibiotics
Organism: Micavibrio aeruginosavorus EPB
1 reaction and 1 gene.
The model assigns no subsystems; reactions are grouped by the KEGG pathway of their KEGG reaction, so a group may be only a fragment of its pathway. Arrows are two-way because the pipeline did not curate directions.

reaction | equation | compartment | EC | gene rule | PMID
dTDPglucose 4,6-hydro-lyase | H2O + dTDP-4-dehydro-6-deoxy-alpha-D-glucose ⇌ dTDP-alpha-D-glucose | intracellular | 4.2.1.46 | A11S_953 | -